Glyoxylate and dicarboxylate metabolism in Cutibacterium acnes HL013PA2
Subsystem of AGORA2 Cutibacterium acnes HL013PA2, a genome-scale metabolic model of Cutibacterium acnes HL013PA2, version 2.01. It holds 6 reactions and 5 genes.

1. 2-Hydroxy-3-oxoadipate glyoxylate-lyase (carboxylating)
   2-Hydroxy-3-oxoadipate + CO2 <-> 2-Oxoglutarate + glyoxylate + H+  (cytosol)
   Genes: HMPREF9568_RS00825

2. Glyoxylate Oxidase
   glyoxylate + H2O + NAD+ -> 2 H+ + NADH + oxalate(2-)  (cytosol)
   Genes: WP_002516030.1

3. Glycerate Kinase, EC 2.7.1.165, 2.7.1.31
   ATP + D-glycerate -> D-Glycerate 2-phosphate + ADP + H+  (cytosol)
   Genes: WP_002524933.1 or HMPREF9568_RS02405

4. Ketohexokinase (D-Xylulose), EC 2.7.1.5
   ATP + D-xylulose -> ADP + H+ + D-Xylulose 1-phosphate  (cytosol)

5. D-Fructose 1-Phosphate D-Glyceraldehyde-3-Phosphate-Lyase, EC 4.1.2.19
   D-Xylulose 1-phosphate <-> Dihydroxyacetone phosphate + glycolaldehyde  (cytosol)

6. Phosphoglycolate Phosphatase, EC 3.1.3.18
   2-phosphonatoglycolate(3-) + H2O -> glycolate + phosphate  (cytosol)
   Genes: HMPREF9568_RS03465

Genes: HMPREF9568_RS00825, WP_002516030.1, WP_002524933.1, HMPREF9568_RS02405, HMPREF9568_RS03465